One subsystem of AA1 (Toepfer-Lab/C7-maize-syncom), a genome-scale metabolic model of an organism or community that the file does not name: 34 reactions and 20 genes.
The model file names no subsystems; reactions are grouped by the subsystem or pathway that their identifiers have in BiGG, VMH, KEGG or MetaCyc, so a group may be only a fragment of its pathway.

reaction | equation | compartment | EC | gene rule | PMID
4 aminobutyrate reversible transport in via proton symport | 4-Aminobutanoate [extracellular space] + H+ [extracellular space] => 4-Aminobutanoate [cytosol] + H+ [cytosol] | several | - | WP_079222772.1 | -
Acetaldehyde reversible transport | Acetaldehyde [extracellular space] <=> Acetaldehyde [cytosol] | several | - | none (spontaneous) | -
N-acetyl-D-mannosamine transport via PTS | N-Acetyl-D-mannosamine [extracellular space] + Phosphoenolpyruvate [cytosol] => N-Acetyl-D-mannosamine 6-phosphate [cytosol] + Pyruvate [cytosol] | several | - | WP_079220893.1 and WP_079220894.1 | -
2 oxoglutarate reversible transport via symport | 2-Oxoglutarate [extracellular space] + H+ [extracellular space] => 2-Oxoglutarate [cytosol] + H+ [cytosol] | several | - | WP_079224927.1 | -
L alanine reversible transport via proton symport | L-Alanine [extracellular space] + H+ [extracellular space] => L-Alanine [cytosol] + H+ [cytosol] | several | - | WP_079222976.1 | -
L arganine reversible transport via proton symport | L-Arginine [extracellular space] + H+ [extracellular space] => L-Arginine [cytosol] + H+ [cytosol] | several | - | WP_079221723.1 or WP_079221724.1 | -
ARGtiDF | L-Arginine [extracellular space] <=> L-Arginine [cytosol] | several | - | WP_079220386.1 | -
D-aspartate transport, extracellular | D-Aspartate [cytosol] <=> D-Aspartate [extracellular space] | several | - | - | -
Benzoate transport (diffusion) | Benzoate [extracellular space] <=> Benzoate [cytosol] | several | - | none (spontaneous) | -
CO2 transporter via diffusion | CO2 [extracellular space] <=> CO2 [cytosol] | several | - | none (spontaneous) | -
Cytidine transport in via sodium symport | Cytidine [extracellular space] + Sodium [extracellular space] => Cytidine [cytosol] + Sodium [cytosol] | several | - | WP_079220662.1 | -
Deoxyadenosine transport in via proton symport | Deoxyadenosine [extracellular space] + H+ [extracellular space] => Deoxyadenosine [cytosol] + H+ [cytosol] | several | - | WP_079220662.1 | -
Deoxycytidine transport in via proton symport | Deoxycytidine [extracellular space] + H+ [extracellular space] => Deoxycytidine [cytosol] + H+ [cytosol] | several | - | WP_079220662.1 | -
Deoxyuridine transport in via proton symport | Deoxyuridine [extracellular space] + H+ [extracellular space] => Deoxyuridine [cytosol] + H+ [cytosol] | several | - | WP_079220662.1 | -
Iron  II  transport | Fe2+ [extracellular space] => Fe2+ [cytosol] | several | - | WP_079221736.1 or WP_079222015.1 or WP_079222238.1 | -
Fructose transport via PEP:Pyr PTS (f6p generating) | D-Fructose [extracellular space] + Phosphoenolpyruvate [cytosol] => D-Fructose 6-phosphate [cytosol] + Pyruvate [cytosol] | several | - | WP_070490164.1 | -
Fumarate transport via proton symport (2 H) | Fumarate [extracellular space] + 2 H+ [extracellular space] => Fumarate [cytosol] + 2 H+ [cytosol] | several | - | WP_079221783.1 or WP_079223214.1 | -
D-glucose transport in via proton symport | D-Glucose [extracellular space] + H+ [extracellular space] => D-Glucose [cytosol] + H+ [cytosol] | several | - | WP_079221716.1 | -
Guanine transport | Guanine [extracellular space] <=> Guanine [cytosol] | several | - | WP_079221513.1 | -
H2O transport via diffusion | H2O [extracellular space] <=> H2O [cytosol] | several | - | WP_079221152.1 (can also be spontaneous) | -
HMR 9638 | 4-Aminobutanal [cytosol] <=> 4-Aminobutanal [extracellular space] | several | - | - | -
LYStiDF | L-Lysine [extracellular space] <=> L-Lysine [cytosol] | several | - | WP_079220386.1 | -
Malate transport via proton symport (2 H) | 2 H+ [extracellular space] + L-Malate [extracellular space] => 2 H+ [cytosol] + L-Malate [cytosol] | several | - | WP_079221783.1 or WP_079223214.1 | -
Sodium transport (uniport) | Sodium [extracellular space] => Sodium [cytosol] | several | - | WP_079221152.1 | -
NMN permease | NMN [extracellular space] => NMN [cytosol] | several | - | - | -
Ornithine transport via diffusion | Ornithine [extracellular space] <=> Ornithine [cytosol] | several | - | WP_079220386.1 | -
Phosphate reversible transport via symport | H+ [extracellular space] + Phosphate [extracellular space] => H+ [cytosol] + Phosphate [cytosol] | several | - | WP_079221424.1 | -
L proline reversible transport via proton symport | H+ [extracellular space] + L-Proline [extracellular space] => H+ [cytosol] + L-Proline [cytosol] | several | - | WP_079222059.1 | -
L sorbose reversible transport | L Sorbose C6H12O6 [extracellular space] <=> L Sorbose C6H12O6 [cytosol] | several | - | - | -
Thymidine transport in via sodium symport | Sodium [extracellular space] + Thymidine [extracellular space] => Sodium [cytosol] + Thymidine [cytosol] | several | - | WP_079220662.1 | -
Thymine reversible transport via facilated diffusion | Thymine [extracellular space] <=> Thymine [cytosol] | several | - | WP_079221513.1 | -
Uracil transport via facilated diffusion | Uracil [extracellular space] <=> Uracil [cytosol] | several | - | WP_079221513.1 | -
Urea transport via facilitate diffusion | Urea [extracellular space] <=> Urea [cytosol] | several | - | WP_079221152.1 | -
Uridine transport in via proton symport | H+ [extracellular space] + Uridine [extracellular space] => H+ [cytosol] + Uridine [cytosol] | several | - | WP_079220662.1 | -

Subsystem: Transport, extracellular